Pathway: Biosynthesis of secondary metabolites - Hermetia illucens (black soldier fly) (part 1 of 2)
KEGG pathway his01110
Organism: Hermetia illucens (black soldier fly) (Eukaryotes > Animals > Insects > Diptera)
The steps and any description are KEGG's general ones. This genome's genes are matched to them by orthology.
Class: Pathway map

[Heme biosynthesis, animals and fungi, glycine => heme (module M00868, complete in this genome)]
(1) Glycine <=> 5-Aminolevulinate. Succinyl-CoA + Glycine <=> 5-Aminolevulinate + CoA + CO2 (R00830, EC 2.3.1.37). Catalysed by 5-aminolevulinate synthase: Alas (119660358).
(2) 5-Aminolevulinate <=> Porphobilinogen. 2 5-Aminolevulinate <=> Porphobilinogen + 2 H2O (R00036, EC 4.2.1.24). Catalysed by porphobilinogen synthase: 119653494.
(3) Porphobilinogen <=> Hydroxymethylbilane. 4 Porphobilinogen + H2O <=> Hydroxymethylbilane + 4 Ammonia (R00084, EC 2.5.1.61). Catalysed by hydroxymethylbilane synthase: l(3)02640 (119648883).
(4) Hydroxymethylbilane <=> Uroporphyrinogen III. Hydroxymethylbilane <=> Uroporphyrinogen III + H2O (R03165, EC 4.2.1.75). Catalysed by uroporphyrinogen-III synthase: Uros1 (119659356).
(5) Uroporphyrinogen III <=> Coproporphyrinogen III. Uroporphyrinogen III <=> Coproporphyrinogen III + 4 CO2 (R03197, EC 4.1.1.37). Catalysed by uroporphyrinogen decarboxylase: Urod (119654303).
(6) Coproporphyrinogen III <=> Protoporphyrinogen IX. Coproporphyrinogen III + Oxygen <=> Protoporphyrinogen IX + 2 CO2 + 2 H2O (R03220, EC 1.3.3.3). Catalysed by coproporphyrinogen III oxidase: Coprox (119657699).
(7) Protoporphyrinogen IX <=> Protoporphyrin. Protoporphyrinogen IX + 3 Oxygen <=> Protoporphyrin + 3 Hydrogen peroxide (R03222, EC 1.3.3.4). Catalysed by protoporphyrinogen/coproporphyrinogen III oxidase: Ppox (119651985).
(8) Protoporphyrin <=> Heme. Protoporphyrin + Fe2+ <=> Heme + 2 H+ (R00310, EC 4.98.1.1). Catalysed by protoporphyrin/coproporphyrin ferrochelatase: FeCH (119653241).

[C5 isoprenoid biosynthesis, mevalonate pathway (module M00095, complete in this genome)]
(1) Acetyl-CoA <=> Acetoacetyl-CoA. 2 Acetyl-CoA <=> CoA + Acetoacetyl-CoA (R00238, EC 2.3.1.16, 2.3.1.9). Catalysed by acetyl-CoA C-acetyltransferase: Acat2 (119649954), Acat1 (119654848); acetyl-CoA acyltransferase 2: yip2 (119659093); acetyl-CoA acyltransferase: Mtpbeta (119655372).
(2) Acetoacetyl-CoA + Acetyl-CoA <=> (S)-3-Hydroxy-3-methylglutaryl-CoA. (S)-3-Hydroxy-3-methylglutaryl-CoA + CoA <=> Acetyl-CoA + H2O + Acetoacetyl-CoA (R01978, EC 2.3.3.10). Catalysed by hydroxymethylglutaryl-CoA synthase: 119659028.
(3) (S)-3-Hydroxy-3-methylglutaryl-CoA <=> (R)-Mevalonate. (R)-Mevalonate + CoA + 2 NADP+ <=> (S)-3-Hydroxy-3-methylglutaryl-CoA + 2 NADPH + 2 H+ (R02082, EC 1.1.1.34). Catalysed by hydroxymethylglutaryl-CoA reductase (NADPH): Hmgcr (119652831).
(4) (R)-Mevalonate <=> (R)-5-Phosphomevalonate. ATP + (R)-Mevalonate <=> ADP + (R)-5-Phosphomevalonate (R02245, EC 2.7.1.36). Catalysed by mevalonate kinase: 119654506.
(5) (R)-5-Phosphomevalonate <=> (R)-5-Diphosphomevalonate. ATP + (R)-5-Phosphomevalonate <=> ADP + (R)-5-Diphosphomevalonate (R03245, EC 2.7.4.2). Catalysed by phosphomevalonate kinase: 119651040.
(6) (R)-5-Diphosphomevalonate <=> Isopentenyl diphosphate. ATP + (R)-5-Diphosphomevalonate <=> ADP + Orthophosphate + Isopentenyl diphosphate + CO2 (R01121, EC 4.1.1.33). Catalysed by diphosphomevalonate decarboxylase: Mvd (119658387).
(7) Isopentenyl diphosphate <=> Dimethylallyl diphosphate (R01123, EC 5.3.3.2). Catalysed by isopentenyl-diphosphate Delta-isomerase: Idi (119651563).

[C10-C20 isoprenoid biosynthesis, non-plant eukaryotes (module M00367, complete in this genome)]
(1) Dimethylallyl diphosphate + Isopentenyl diphosphate <=> Geranyl diphosphate. Dimethylallyl diphosphate + Isopentenyl diphosphate <=> Diphosphate + Geranyl diphosphate (R01658, EC 2.5.1.1). Catalysed by farnesyl diphosphate synthase: 119646174, 119657789; geranylgeranyl diphosphate synthase, type III: qm (119647985).
(2) Geranyl diphosphate + Isopentenyl diphosphate <=> trans,trans-Farnesyl diphosphate. Geranyl diphosphate + Isopentenyl diphosphate <=> Diphosphate + trans,trans-Farnesyl diphosphate (R02003, EC 2.5.1.10). Catalysed by farnesyl diphosphate synthase: 119646174, 119657789; geranylgeranyl diphosphate synthase, type III: qm.
(3) trans,trans-Farnesyl diphosphate + Isopentenyl diphosphate <=> Geranylgeranyl diphosphate. trans,trans-Farnesyl diphosphate + Isopentenyl diphosphate <=> Diphosphate + Geranylgeranyl diphosphate (R02061, EC 2.5.1.29). Catalysed by geranylgeranyl diphosphate synthase, type III: qm.

[Photorespiration (module M00532, partly present)]
(1) D-Ribulose 1,5-bisphosphate <=> 2-Phosphoglycolate + 3-Phospho-D-glycerate. Reaction R03140. No gene is listed for this step.
(2) 2-Phosphoglycolate <=> Glycolate. 2-Phosphoglycolate + H2O <=> Glycolate + Orthophosphate (R01334, EC 3.1.3.18). Catalysed by phosphoglycolate phosphatase: 119649034.
(3) Glycolate + Oxygen <=> Glyoxylate + Hydrogen peroxide (R00475, EC 1.1.3.15). Catalysed by (S)-2-hydroxy-acid oxidase: 119653866, 119654872, 119655078, 119655079.
(4) Hydrogen peroxide <=> Oxygen. 2 Hydrogen peroxide <=> Oxygen + 2 H2O (R00009, EC 1.11.1.6). Catalysed by catalase: 119649978.
(5) From the product of step 3: Glyoxylate + L-Glutamate <=> 2-Oxoglutarate + Glycine. Glycine + 2-Oxoglutarate <=> Glyoxylate + L-Glutamate (R00372, EC 2.6.1.44). Catalysed by alanine-glyoxylate transaminase / (R)-3-amino-2-methylpropionate-pyruvate transaminase: 119647621; alanine-glyoxylate transaminase / serine-glyoxylate transaminase / serine-pyruvate transaminase: Agxt (119646183).
* Alternative to step 5: Glyoxylate => Glycine. L-Alanine + Glyoxylate <=> Pyruvate + Glycine (R00369, EC 2.6.1.44). Catalysed by alanine-glyoxylate transaminase / (R)-3-amino-2-methylpropionate-pyruvate transaminase: 119647621; alanine-glyoxylate transaminase / serine-glyoxylate transaminase / serine-pyruvate transaminase: Agxt.
(6) Glycine <=> L-Serine. 5,10-Methylenetetrahydrofolate + Glycine + H2O <=> Tetrahydrofolate + L-Serine (R00945, EC 2.1.2.1). Catalysed by glycine hydroxymethyltransferase: Shmt (119655240).
(7) L-Serine + Glyoxylate <=> Hydroxypyruvate + Glycine (R00588, EC 2.6.1.45). Catalysed by alanine-glyoxylate transaminase / serine-glyoxylate transaminase / serine-pyruvate transaminase: Agxt.
(8) Hydroxypyruvate <=> D-Glycerate. D-Glycerate + NAD+ <=> Hydroxypyruvate + NADH + H+ (R01388, EC 1.1.1.81). Catalysed by glyoxylate/hydroxypyruvate reductase: 119659958. Alternatively: D-Glycerate + NADP+ <=> Hydroxypyruvate + NADPH + H+ (R01392, EC 1.1.1.79, 1.1.1.81). Catalysed by glyoxylate/hydroxypyruvate reductase: 119659958.
(9) D-Glycerate <=> 3-Phospho-D-glycerate. Reaction R01514. No gene is listed for this step.
(10) From the product of step 7: Glycine <=> Ammonia. Glycine + Tetrahydrofolate + NAD+ <=> 5,10-Methylenetetrahydrofolate + Ammonia + CO2 + NADH + H+ (R01221, EC 1.4.1.27). Catalysed by glycine cleavage system P protein (glycine dehydrogenase): 119658946; dihydrolipoyl dehydrogenase: 119648397; glycine cleavage system T protein (aminomethyltransferase): 119660777; glycine cleavage system H protein: ppl (119648245).

[Glyoxylate cycle (module M00012, partly present)]
(1) Acetyl-CoA + Oxaloacetate <=> Citrate. Citrate + CoA <=> Acetyl-CoA + H2O + Oxaloacetate (R00351, EC 2.3.3.1). Catalysed by citrate synthase: kdn (119653680).
(2) Citrate <=> cis-Aconitate. Citrate <=> cis-Aconitate + H2O (R01325, EC 4.2.1.3). Catalysed by aconitate hydratase: mAcon1 (119648529), 119651168.
(3) cis-Aconitate <=> Isocitrate. Isocitrate <=> cis-Aconitate + H2O (R01900, EC 4.2.1.3). Catalysed by aconitate hydratase: mAcon1, 119651168.
(4) Isocitrate <=> Glyoxylate. Reaction R00479. No gene is listed for this step.
(5) Acetyl-CoA + Glyoxylate => (S)-Malate. Reaction R00472 or R00473 then R10612. No gene is listed for this step.
(6) (S)-Malate <=> Oxaloacetate. (S)-Malate + NAD+ <=> Oxaloacetate + NADH + H+ (R00342, EC 1.1.1.37). Catalysed by malate dehydrogenase: Mdh1 (119647193), 119658154; malate dehydrogenase: 119647083, 119652055, 119652194, 119653489, 119654124, 119658178, Mdh2 (119660438).

[Ornithine-ammonia cycle (module M00978, partly present)]
(1) Ammonia <=> L-Glutamine. ATP + L-Glutamate + Ammonia <=> ADP + Orthophosphate + L-Glutamine (R00253, EC 6.3.1.2). Catalysed by glutamine synthetase: Gs2 (119652476), 119653149, 119661330.
(2) L-Glutamine <=> Carbamoyl phosphate. 2 ATP + L-Glutamine + HCO3- + H2O <=> 2 ADP + Orthophosphate + L-Glutamate + Carbamoyl phosphate (R00575, EC 6.3.5.5). Catalysed by carbamoyl-phosphate synthase / aspartate carbamoyltransferase / dihydroorotase: rudimentary (119656597).
(3) Carbamoyl phosphate <=> L-Citrulline. Reaction R01398. No gene is listed for this step.
(4) L-Citrulline <=> N-(L-Arginino)succinate. ATP + L-Citrulline + L-Aspartate <=> AMP + Diphosphate + N-(L-Arginino)succinate (R01954, EC 6.3.4.5). Catalysed by argininosuccinate synthase: Ass (119656011).
(5) N-(L-Arginino)succinate <=> L-Arginine. N-(L-Arginino)succinate <=> Fumarate + L-Arginine (R01086, EC 4.3.2.1). Catalysed by argininosuccinate lyase: Argl (119652866).
(6) L-Arginine <=> CO2 + Ammonia. Reaction R13308. No gene is listed for this step.

[Further reactions]
* OPC8-CoA <=> trans-2-Enoyl-OPC8-CoA. OPC8-CoA + FAD <=> trans-2-Enoyl-OPC8-CoA + FADH2 (R07888, EC 1.3.3.6). Catalysed by acyl-CoA oxidase: 119652145, Acox3 (119653048), ACOX1 (119653626), 119661275.
* OPC6-CoA <=> trans-2-Enoyl-OPC6-CoA. OPC6-CoA + FAD <=> trans-2-Enoyl-OPC6-CoA + FADH2 (R07892, EC 1.3.3.6). Catalysed by acyl-CoA oxidase: 119652145, Acox3, ACOX1, 119661275.
* OPC4-CoA <=> trans-2-Enoyl-OPC4-CoA. OPC4-CoA + FAD <=> trans-2-Enoyl-OPC4-CoA + FADH2 (R07896, EC 1.3.3.6). Catalysed by acyl-CoA oxidase: 119652145, Acox3, ACOX1, 119661275.
* 4-Coumarate <=> p-Coumaroyl-CoA. ATP + 4-Coumarate + CoA <=> AMP + Diphosphate + p-Coumaroyl-CoA (R01616, EC 6.2.1.12). Catalysed by 4-coumarate--CoA ligase: pdgy (119654451).
* 3-Methyl-2-oxobutanoic acid <=> L-Valine. L-Valine + 2-Oxoglutarate <=> 3-Methyl-2-oxobutanoic acid + L-Glutamate (R01214, EC 2.6.1.42). Catalysed by branched-chain amino acid aminotransferase: Bcat (119657083).
* (S)-3-Methyl-2-oxopentanoic acid <=> L-Isoleucine. L-Isoleucine + 2-Oxoglutarate <=> (S)-3-Methyl-2-oxopentanoic acid + L-Glutamate (R02199, EC 2.6.1.42). Catalysed by branched-chain amino acid aminotransferase: Bcat.
* L-Glutamate <=> L-Glutamyl-tRNA(Glu). tRNA(Glu) + L-Glutamate + ATP <=> L-Glutamyl-tRNA(Glu) + Diphosphate + AMP (R05578, EC 6.1.1.17). Catalysed by glutamyl-tRNA synthetase: GluRS-m (119648375); bifunctional glutamyl/prolyl-tRNA synthetase: GluProRS (119653181).
* Riboflavin <=> FMN. ATP + Riboflavin <=> ADP + FMN (R00549, EC 2.7.1.26). Catalysed by riboflavin kinase: Rfk (119659999).
* FMN <=> FAD. ATP + FMN <=> Diphosphate + FAD (R00161, EC 2.7.7.2). Catalysed by FAD synthetase: 119655864.
* 4-Hydroxybenzoate + all-trans-Polyprenyl diphosphate <=> 4-Hydroxy-3-polyprenylbenzoate. all-trans-Polyprenyl diphosphate + 4-Hydroxybenzoate <=> 4-Hydroxy-3-polyprenylbenzoate + Diphosphate (R05000, EC 2.5.1.39). Catalysed by 4-hydroxybenzoate polyprenyltransferase: Coq2 (119652473).
* 2-Methoxy-6-all-trans-polyprenyl-1,4-benzoquinol <=> 5-Methoxy-2-methyl-3-(all-trans-polyprenyl)benzene-1,4-diol. S-Adenosyl-L-methionine + 2-Methoxy-6-all-trans-polyprenyl-1,4-benzoquinol <=> S-Adenosyl-L-homocysteine + 5-Methoxy-2-methyl-3-(all-trans-polyprenyl)benzene-1,4-diol (R09737, EC 2.1.1.201). Catalysed by 2-methoxy-6-polyprenyl-1,4-benzoquinol methylase: Coq5 (119654854).
* 5-Methoxy-2-methyl-3-(all-trans-polyprenyl)benzene-1,4-diol <=> 3-Demethylubiquinol. 5-Methoxy-2-methyl-3-(all-trans-polyprenyl)benzene-1,4-diol + Reduced acceptor + Oxygen <=> 3-Demethylubiquinol + Acceptor + H2O (R12067, EC 1.14.99.60). Catalysed by 3-demethoxyubiquinol 3-hydroxylase: Coq7 (119656664).
* D-Fructose 6-phosphate <=> D-Mannose 6-phosphate. D-Mannose 6-phosphate <=> D-Fructose 6-phosphate (R00772, EC 5.3.1.8). Catalysed by mannose-6-phosphate isomerase: Mpi (119651669).
* D-Mannose 6-phosphate <=> D-Mannose 1-phosphate (R01818, EC 5.4.2.8). Catalysed by phosphomannomutase: 119656518, 119657338.
* D-Mannose 1-phosphate <=> GDP-mannose. GTP + D-Mannose 1-phosphate <=> Diphosphate + GDP-mannose (R00885, EC 2.7.7.13). Catalysed by mannose-1-phosphate guanylyltransferase: Gmppa (119655715), Gmppb (119659244).
* L-Methionine <=> S-Adenosyl-L-methionine. Orthophosphate + Diphosphate + S-Adenosyl-L-methionine <=> ATP + L-Methionine + H2O (R00177, EC 2.5.1.6). Catalysed by S-adenosylmethionine synthetase: Sam-S (119653134).
* L-Tryptophan <=> Tryptamine. L-Tryptophan <=> Tryptamine + CO2 (R00685, EC 4.1.1.105, 4.1.1.28). Catalysed by aromatic-L-amino-acid/L-tryptophan decarboxylase: 119650592.
* Amylose <=> Starch (R02110, EC 2.4.1.18). Catalysed by 1,4-alpha-glucan branching enzyme: AGBE (119654845).
* L-Aspartate <=> beta-Alanine. L-Aspartate <=> beta-Alanine + CO2 (R00489, EC 4.1.1.11, 4.1.1.15). Catalysed by glutamate decarboxylase: Gad1 (119650350); sulfinoalanine decarboxylase / aspartate 1-decarboxylase: black (119651007).
* Phenylpyruvate <=> L-Phenylalanine. L-Phenylalanine + 2-Oxoglutarate <=> Phenylpyruvate + L-Glutamate (R00694, EC 2.6.1.1, 2.6.1.5). Catalysed by tyrosine aminotransferase: Tat (119657856); aspartate aminotransferase, cytoplasmic: Got1 (119650287); aspartate aminotransferase, mitochondrial: Got2 (119653618).
* trans,trans-Farnesyl diphosphate <=> ditrans,polycis-Polyprenyl diphosphate. trans,trans-Farnesyl diphosphate + n Isopentenyl diphosphate <=> ditrans,polycis-Polyprenyl diphosphate + n Diphosphate (R05556, EC 2.5.1.87). Catalysed by ditrans,polycis-polyprenyl diphosphate synthase: Dhdds (119660001); dehydrodolichyl diphosphate syntase complex subunit NUS1: Tango14 (119646616).
* trans,trans-Farnesyl diphosphate <=> all-trans-Decaprenyl diphosphate. trans,trans-Farnesyl diphosphate + 7 Isopentenyl diphosphate <=> all-trans-Decaprenyl diphosphate + 7 Diphosphate (R09249, EC 2.5.1.91). Catalysed by decaprenyl-diphosphate synthase subunit 1: qless (119646547); decaprenyl-diphosphate synthase subunit 2: Pdss2 (119649865).
* trans,trans-Farnesyl diphosphate <=> S-Farnesyl protein. trans,trans-Farnesyl diphosphate + Protein-cysteine <=> S-Farnesyl protein + Diphosphate (R09844, EC 2.5.1.58). Catalysed by protein farnesyltransferase subunit beta: Fntb (119660221); protein farnesyltransferase/geranylgeranyltransferase type-1 subunit alpha: Fnta (119655172).
* S-Farnesyl protein <=> Protein C-terminal S-farnesyl-L-cysteine. S-Farnesyl protein + H2O <=> Protein C-terminal S-farnesyl-L-cysteine + Peptide (R09845, EC 3.4.24.84). Catalysed by STE24 endopeptidase: 119654284; intramembrane prenyl-peptidase: Sras (119650949).
* Acyl-carrier protein + Malonyl-CoA <=> Malonyl-[acyl-carrier protein]. Malonyl-CoA + Acyl-carrier protein <=> CoA + Malonyl-[acyl-carrier protein] (R01626, EC 2.3.1.39). Catalysed by [acyl-carrier-protein] S-malonyltransferase: beg (119648153).
* Acetyl-CoA + Oxaloacetate <=> Citrate. ATP + Citrate + CoA <=> ADP + Orthophosphate + Acetyl-CoA + Oxaloacetate (R00352, EC 2.3.3.8). Catalysed by ATP citrate (pro-S)-lyase: ATPCL (119648075).
* Acetyl-CoA <=> Malonyl-CoA. ATP + Acetyl-CoA + HCO3- <=> ADP + Orthophosphate + Malonyl-CoA (R00742, EC 6.4.1.2). Catalysed by acetyl-CoA carboxylase / biotin carboxylase 1: ACC (119654073).
* Acetaldehyde <=> Acetate. Acetaldehyde + NAD+ + H2O <=> Acetate + NADH + H+ (R00710, EC 1.2.1.3). Catalysed by aldehyde dehydrogenase (NAD+): Aldh (119653748), 119658905, 119658906, 119659499, 119659862, 119660003, 119660009; aldehyde dehydrogenase family 7 member A1: 119657503.
* Acetate <=> Acetyl-CoA. ATP + Acetate + CoA <=> AMP + Diphosphate + Acetyl-CoA (R00235, EC 6.2.1.1). Catalysed by acetyl-CoA synthetase: AcCoAS (119648010).
* Propanoyl-CoA + Acetyl-CoA <=> 2-Methylacetoacetyl-CoA. Propanoyl-CoA + Acetyl-CoA <=> CoA + 2-Methylacetoacetyl-CoA (R00927, EC 2.3.1.16). Catalysed by acetyl-CoA acyltransferase 2: yip2; acetyl-CoA acyltransferase: Mtpbeta.
* trans-Cinnamate <=> Cinnamoyl-CoA. ATP + trans-Cinnamate + CoA <=> AMP + Diphosphate + Cinnamoyl-CoA (R02255, EC 6.2.1.12). Catalysed by 4-coumarate--CoA ligase: pdgy.
* Acetaldehyde <=> Acetate. Acetaldehyde + NADP+ + H2O <=> Acetate + NADPH + H+ (R00711, EC 1.2.1.5). Catalysed by aldehyde dehydrogenase (NAD(P)+): Aldh-III (119646976).
* Very-long-chain acyl-CoA + Malonyl-CoA <=> Very-long-chain 3-oxoacyl-CoA. Very-long-chain acyl-CoA + Malonyl-CoA <=> Very-long-chain 3-oxoacyl-CoA + CO2 + CoA (R10825, EC 2.3.1.199). Catalysed by elongation of very long chain fatty acids protein 6: Baldspot (119647793); elongation of very long chain fatty acids protein 7: Elovl7 (119650809), 119652910, 119652966, 119654929.
* Malonyl-CoA <=> Dodecanoyl-[acyl-carrier protein]. Malonyl-CoA + Acetyl-CoA <=> Dodecanoyl-[acyl-carrier protein] (R11671). Catalysed by [acyl-carrier-protein] S-malonyltransferase: beg.
* 4-Hydroxybenzoate + all-trans-Nonaprenyl diphosphate <=> 3-Nonaprenyl-4-hydroxybenzoate. all-trans-Nonaprenyl diphosphate + 4-Hydroxybenzoate <=> Diphosphate + 3-Nonaprenyl-4-hydroxybenzoate (R07273, EC 2.5.1.39). Catalysed by 4-hydroxybenzoate polyprenyltransferase: Coq2.
* L-Aspartate <=> Oxaloacetate. L-Aspartate + 2-Oxoglutarate <=> Oxaloacetate + L-Glutamate (R00355, EC 2.6.1.1). Catalysed by aspartate aminotransferase, cytoplasmic: Got1; aspartate aminotransferase, mitochondrial: Got2.
* Pyruvate <=> Phosphoenolpyruvate. ATP + Pyruvate <=> ADP + Phosphoenolpyruvate (R00200, EC 2.7.1.40). Catalysed by pyruvate kinase: 119650677, 119651723.
* Pyruvate <=> Acetyl-CoA. Pyruvate + CoA + NAD+ <=> Acetyl-CoA + CO2 + NADH + H+ (R00209, EC 1.2.1.104). Catalysed by pyruvate dehydrogenase E1 component subunit alpha: 119653737, 119660731; pyruvate dehydrogenase E1 component subunit beta: Pdhb (119652285); dihydrolipoyl dehydrogenase: 119648397; pyruvate dehydrogenase E2 component (dihydrolipoyllysine-residue acetyltransferase): muc (119661177).
* Oxaloacetate <=> Phosphoenolpyruvate. GTP + Oxaloacetate <=> GDP + Phosphoenolpyruvate + CO2 (R00431, EC 4.1.1.32). Catalysed by phosphoenolpyruvate carboxykinase (GTP): 119653433, 119653616, 119653623.
* Oxaloacetate <=> Phosphoenolpyruvate. ITP + Oxaloacetate <=> IDP + Phosphoenolpyruvate + CO2 (R00726, EC 4.1.1.32). Catalysed by phosphoenolpyruvate carboxykinase (GTP): 119653433, 119653616, 119653623.
* Caffeate <=> Caffeoyl-CoA. ATP + Caffeate + CoA <=> AMP + Diphosphate + Caffeoyl-CoA (R01943, EC 6.2.1.12). Catalysed by 4-coumarate--CoA ligase: pdgy.
* Ferulate <=> Feruloyl-CoA. ATP + Ferulate + CoA <=> AMP + Diphosphate + Feruloyl-CoA (R02194, EC 6.2.1.12). Catalysed by 4-coumarate--CoA ligase: pdgy.
* Sinapyl alcohol <=> Syringyl lignin (R03919, EC 1.11.1.7). Catalysed by peroxiredoxin 6: Prx6a (119650708).
* Sinapate <=> Sinapoyl-CoA. ATP + Sinapate + CoA <=> AMP + Diphosphate + Sinapoyl-CoA (R02221, EC 6.2.1.12). Catalysed by 4-coumarate--CoA ligase: pdgy.
* 5-Hydroxyferulic acid <=> 5-Hydroxyferuloyl-CoA. 5-Hydroxyferulic acid + CoA + ATP <=> 5-Hydroxyferuloyl-CoA + AMP + Diphosphate (R06583, EC 6.2.1.12). Catalysed by 4-coumarate--CoA ligase: pdgy.
* 3,4-Dihydroxy-L-phenylalanine <=> Dopamine. 3,4-Dihydroxy-L-phenylalanine <=> Dopamine + CO2 (R02080, EC 4.1.1.28). Catalysed by aromatic-L-amino-acid/L-tryptophan decarboxylase: 119650592.
* L-Tyrosine <=> 3,4-Dihydroxy-L-phenylalanine. L-Tyrosine + Oxygen <=> 3,4-Dihydroxy-L-phenylalanine + H2O (R00731, EC 1.14.18.1). Catalysed by tyrosinase: 119646185.
* L-Tyrosine <=> 3-(4-Hydroxyphenyl)pyruvate. L-Tyrosine + 2-Oxoglutarate <=> 3-(4-Hydroxyphenyl)pyruvate + L-Glutamate (R00734, EC 2.6.1.1, 2.6.1.5). Catalysed by tyrosine aminotransferase: Tat; aspartate aminotransferase, cytoplasmic: Got1; aspartate aminotransferase, mitochondrial: Got2.
* L-Tyrosine <=> Tyramine. L-Tyrosine <=> Tyramine + CO2 (R00736, EC 4.1.1.28). Catalysed by aromatic-L-amino-acid/L-tryptophan decarboxylase: 119650592.
* Tyramine <=> Dopamine. Tyramine + Oxygen + NADH + H+ <=> Dopamine + NAD+ + H2O (R02383, EC 1.14.18.1). Catalysed by tyrosinase: 119646185.
* L-Tyrosine <=> 3,4-Dihydroxy-L-phenylalanine. L-Tyrosine + Tetrahydrobiopterin + Oxygen <=> 3,4-Dihydroxy-L-phenylalanine + 4a-Hydroxytetrahydrobiopterin (R07212, EC 1.14.16.2). Catalysed by tyrosine 3-monooxygenase: ple (119648026).
* Coniferyl alcohol <=> Guaiacyl lignin (R02596, EC 1.11.1.7). Catalysed by peroxiredoxin 6: Prx6a.
* 4-Coumaryl alcohol <=> p-Hydroxyphenyl lignin (R04007, EC 1.11.1.7). Catalysed by peroxiredoxin 6: Prx6a.
* Dimethylallyl diphosphate <=> tRNA containing 6-isopentenyladenosine. Dimethylallyl diphosphate + tRNA adenine <=> Diphosphate + tRNA containing 6-isopentenyladenosine (R01122, EC 2.5.1.75). Catalysed by tRNA dimethylallyltransferase: 119658005.
* Menaquinone <=> 2,3-Epoxymenaquinone. 2,3-Epoxymenaquinone + Dithiothreitol <=> Menaquinone + Oxidized dithiothreitol + H2O (R09992, EC 1.17.4.4). Catalysed by vitamin-K-epoxide reductase (warfarin-sensitive): Vkor (119657085).
* Phylloquinone <=> Vitamin K1 epoxide. Phylloquinone + Oxidized dithiothreitol + H2O <=> Vitamin K1 epoxide + Dithiothreitol (R03511, EC 1.17.4.4). Catalysed by vitamin-K-epoxide reductase (warfarin-sensitive): Vkor.
* L-Histidine <=> Histamine. L-Histidine <=> Histamine + CO2 (R01167, EC 4.1.1.22). Catalysed by histidine decarboxylase: Hdc (119646648).
* L-Glutamate <=> 2-Oxoglutarate. 2 L-Glutamate + NAD+ <=> L-Glutamine + 2-Oxoglutarate + NADH + H+ (R00093, EC 1.4.1.14). Catalysed by glutamate synthase (NADH): 119650296.
* 2-Oxoglutarate <=> Succinyl-CoA. 2-Oxoglutarate + CoA + NAD+ <=> Succinyl-CoA + CO2 + NADH + H+ (R08549, EC 1.2.1.105). Catalysed by 2-oxoglutarate dehydrogenase E1 component: Nc73EF (119648654); dihydrolipoyl dehydrogenase: 119648397; 2-oxoglutarate dehydrogenase E2 component (dihydrolipoamide succinyltransferase): 119658767.
* L-Glutamate <=> L-Glutamyl 5-phosphate. ATP + L-Glutamate <=> ADP + L-Glutamyl 5-phosphate (R00239, EC 2.7.2.11). Catalysed by delta-1-pyrroline-5-carboxylate synthetase: P5CS (119647900).
* Uroporphyrinogen I <=> Coproporphyrinogen I. Uroporphyrinogen I <=> Coproporphyrinogen I + 4 CO2 (R04972, EC 4.1.1.37). Catalysed by uroporphyrinogen decarboxylase: Urod.
* Coproporphyrinogen III <=> Coproporphyrin III. Coproporphyrinogen III + 3 Oxygen <=> Coproporphyrin III + 3 Hydrogen peroxide (R04178, EC 1.3.3.15). Catalysed by protoporphyrinogen/coproporphyrinogen III oxidase: Ppox.
* Heme <=> Heme O. Heme + H2O + trans,trans-Farnesyl diphosphate <=> Heme O + Diphosphate (R07411, EC 2.5.1.141). Catalysed by heme o synthase: Cox10 (119650986).
* Heme O <=> Heme A. Heme O + H2O + 2 Acceptor <=> Heme A + 2 Reduced acceptor (R07412, EC 1.17.99.9). Catalysed by heme a synthase: 119654224.
* 3-Phospho-D-glycerate <=> 3-Phospho-D-glyceroyl phosphate. ATP + 3-Phospho-D-glycerate <=> ADP + 3-Phospho-D-glyceroyl phosphate (R01512, EC 2.7.2.3). Catalysed by phosphoglycerate kinase: Pgk (119656137).
* 3-Phospho-D-glycerate <=> 3-Phosphonooxypyruvate. 3-Phospho-D-glycerate + NAD+ <=> 3-Phosphonooxypyruvate + NADH + H+ (R01513, EC 1.1.1.95). Catalysed by D-3-phosphoglycerate dehydrogenase / 2-oxoglutarate reductase: 119646458.
* L-Serine <=> Pyruvate. L-Serine <=> Pyruvate + Ammonia (R00220, EC 4.3.1.19). Catalysed by threonine dehydratase: 119652943.
* L-Serine <=> O-Phospho-L-serine. O-Phospho-L-serine + H2O <=> L-Serine + Orthophosphate (R00582, EC 3.1.3.3). Catalysed by phosphoserine phosphatase: aay (119654842).
* O-Phospho-L-serine <=> 3-Phosphonooxypyruvate. O-Phospho-L-serine + 2-Oxoglutarate <=> 3-Phosphonooxypyruvate + L-Glutamate (R04173, EC 2.6.1.52). Catalysed by phosphoserine aminotransferase: 119651498.
* L-Serine <=> L-Cysteine. L-Serine + Hydrogen sulfide <=> L-Cysteine + H2O (R00891, EC 4.2.1.22). Catalysed by cystathionine beta-synthase: 119656726, 119656727.
* L-Serine <=> L-Cystathionine. L-Serine + L-Homocysteine <=> L-Cystathionine + H2O (R01290, EC 4.2.1.22). Catalysed by cystathionine beta-synthase: 119656726, 119656727.
* L-Cystathionine <=> L-Cysteine. L-Cystathionine + H2O <=> L-Cysteine + Ammonia + 2-Oxobutanoate (R01001, EC 4.4.1.1). Catalysed by cystathionine gamma-lyase: 119657243, 119657535, 119657536, 119658143, 119658393.
* L-Cystathionine <=> L-Homocysteine. L-Cystathionine + H2O <=> L-Homocysteine + Ammonia + Pyruvate (R01286, EC 4.4.1.13). Catalysed by kynurenine---oxoglutarate transaminase / cysteine-S-conjugate beta-lyase / glutamine---phenylpyruvate transaminase: Kyat (119659211).
* 2-Oxo-5-methylthiopentanoic acid <=> Homomethionine. 2-Oxo-5-methylthiopentanoic acid + L-Amino acid <=> Homomethionine + 2-Oxo acid (R08622, EC 2.6.1.-). Catalysed by branched-chain amino acid aminotransferase: Bcat.
* L-Homocysteine <=> L-Methionine. S-Methyl-L-methionine + L-Homocysteine <=> 2 L-Methionine (R11063, EC 2.1.1.10). Catalysed by homocysteine S-methyltransferase: 119646369, 119659822, 119661263, 119661539, 119661540.
* D-Glycerate <=> 2-Phospho-D-glycerate. D-Glycerate + ATP <=> 2-Phospho-D-glycerate + ADP (R08572, EC 2.7.1.165). Catalysed by glycerate 2-kinase: 119646964.
* 2-Phospho-D-glycerate <=> Phosphoenolpyruvate. 2-Phospho-D-glycerate <=> Phosphoenolpyruvate + H2O (R00658, EC 4.2.1.11). Catalysed by enolase 1/2/3: Eno (119652842).
* 2-Phospho-D-glycerate <=> 3-Phospho-D-glycerate (R01518, EC 5.4.2.11). Catalysed by 2,3-bisphosphoglycerate-dependent phosphoglycerate mutase: 119650603, 119652588.
* Ammonia <=> L-Glutamine. L-Glutamine + H2O <=> L-Glutamate + Ammonia (R00256, EC 3.5.1.2, 6.3.5.5). Catalysed by glutaminase: GLS (119658460); carbamoyl-phosphate synthase / aspartate carbamoyltransferase / dihydroorotase: rudimentary.
* L-Proline <=> (S)-1-Pyrroline-5-carboxylate. L-Proline + NAD+ <=> (S)-1-Pyrroline-5-carboxylate + NADH + H+ (R01248, EC 1.5.1.2). Catalysed by pyrroline-5-carboxylate reductase: P5cr-2 (119646800), 119651221, 119653041.
* L-Proline <=> (S)-1-Pyrroline-5-carboxylate. L-Proline + NADP+ <=> (S)-1-Pyrroline-5-carboxylate + NADPH + H+ (R01251, EC 1.5.1.2). Catalysed by pyrroline-5-carboxylate reductase: P5cr-2, 119651221, 119653041.
* L-Proline <=> (S)-1-Pyrroline-5-carboxylate. L-Proline + Quinone <=> (S)-1-Pyrroline-5-carboxylate + Hydroquinone (R01253, EC 1.5.5.2). Catalysed by proline dehydrogenase: slgA (119654166).
* ATP + Glycerol <=> ADP + sn-Glycerol 3-phosphate (R00847, EC 2.7.1.30). Catalysed by glycerol kinase: Gk1 (119649028), mri (119649029), Gk2 (119655164), 119655893.
* ADP <=> ATP. ATP + H2O <=> ADP + Orthophosphate (R00086, EC 3.6.1.15). Catalysed by nucleoside-triphosphatase: 119647458.
* Links 1-Acylglycerol and Glycerol. 1-Acylglycerol + H2O <=> Glycerol + Fatty acid (R01351, EC 3.1.1.23). Catalysed by abhydrolase domain-containing protein 16A: 119650101.
* Links Glycerol and D-Glyceraldehyde. Glycerol + NAD+ <=> D-Glyceraldehyde + NADH + H+ (R01036, EC 1.1.1.21). Catalysed by aldehyde reductase: 119648739, 119648764, 119649235, 119649454, 119649550, 119649551, 119649552, 119649553, 119649554, 119649555, 119649556, 119649557, 119649558, 119649744, 119649999, 119650038, 119650039, 119650104, 119652612.
* Links D-Glyceraldehyde and D-Glycerate. D-Glyceraldehyde + NAD+ + H2O <=> D-Glycerate + NADH + H+ (R01752, EC 1.2.1.3). Catalysed by aldehyde dehydrogenase (NAD+): Aldh, 119658905, 119658906, 119659499, 119659862, 119660003, 119660009; aldehyde dehydrogenase family 7 member A1: 119657503.
* 1,2-Diacyl-sn-glycerol <=> Phosphatidate. Phosphatidate + H2O <=> 1,2-Diacyl-sn-glycerol + Orthophosphate (R02239, EC 3.1.3.4). Catalysed by phospholipid phosphatase: 119660465; phosphatidate phosphatase LPIN: Lpin (119660368); diacylglycerol diphosphate phosphatase / phosphatidate phosphatase: 119655146, 119659299.
* Phosphatidylserine <=> Phosphatidylethanolamine. Phosphatidylserine <=> Phosphatidylethanolamine + CO2 (R02055, EC 4.1.1.65). Catalysed by phosphatidylserine decarboxylase: Pisd (119658943).
* Phosphatidylethanolamine <=> Phosphatidate. Phosphatidylethanolamine + H2O <=> Ethanolamine + Phosphatidate (R02051, EC 3.1.4.4). Catalysed by phospholipase D1/2: Pld (119656008); phospholipase D3/4: 119657648.
* Phosphatidate <=> CDP-diacylglycerol. CTP + Phosphatidate <=> Diphosphate + CDP-diacylglycerol (R01799, EC 2.7.7.41). Catalysed by phosphatidate cytidylyltransferase: Cds (119648228).
* Phosphatidylcholine <=> Phosphatidate. Phosphatidylcholine + H2O <=> Phosphatidate + Choline (R01310, EC 3.1.4.4). Catalysed by phospholipase D1/2: Pld; phospholipase D3/4: 119657648.
* Phosphatidate <=> 1-Acyl-sn-glycerol 3-phosphate. Phosphatidate + CoA <=> 1-Acyl-sn-glycerol 3-phosphate + Acyl-CoA (R02241, EC 2.3.1.51). Catalysed by lysophosphatidate acyltransferase: Agpat1 (119653827); lysophosphatidic acid acyltransferase / lysophosphatidylinositol acyltransferase: 119648790.
* 1,2-Diacyl-sn-glycerol <=> Phosphatidate. ATP + 1,2-Diacyl-sn-glycerol <=> ADP + Phosphatidate (R02240, EC 2.7.1.107). Catalysed by diacylglycerol kinase (ATP): Dgkepsilon (119647141), 119653217, rdgA (119656792), 119659606, Dgk (119661393).
* Links Triacylglycerol and 1,2-Diacyl-sn-glycerol. Triacylglycerol + CoA <=> 1,2-Diacyl-sn-glycerol + Acyl-CoA (R02251, EC 2.3.1.20). Catalysed by diacylglycerol O-acyltransferase 1: 119646821.
* Phosphatidylcholine <=> (9Z,12Z,15Z)-Octadecatrienoic acid. Phosphatidylcholine + H2O <=> 1-Acyl-sn-glycero-3-phosphocholine + (9Z,12Z,15Z)-Octadecatrienoic acid (R07859, EC 3.1.1.4). Catalysed by secretory phospholipase A2: 119654587, 119654637; calcium-independent phospholipase A2: iPLA2-VIA (119648196).
* Phosphatidylethanolamine <=> 1,2-Diacyl-sn-glycerol. Phosphatidylethanolamine + H2O <=> 1,2-Diacyl-sn-glycerol + Ethanolamine phosphate (R02052, EC 3.1.4.62). Catalysed by sphingomyelin synthase / ceramide phosphoethanolamine synthase / phosphatidylethanolamine phospholipase C: 119650646; ceramide phosphoethanolamine synthase / phosphatidylethanolamine phospholipase C: 119647932.
* Phosphatidylethanolamine <=> 1,2-Diacyl-sn-glycerol. CDP-ethanolamine + 1,2-Diacyl-sn-glycerol <=> CMP + Phosphatidylethanolamine (R02057, EC 2.7.8.1). Catalysed by ethanolaminephosphotransferase: 119652772, bbc (119653478), 119658215.
